Model Exported from COBRA Toolbox (emilpaulitz/PCM): Ubiquinone and other terpenoid-quinone biosynthesis
Organism: an organism or community that the file does not name
11 reactions and 2 genes.

reaction | equation | compartment | EC | gene rule | PMID
S-adenosyl-L-methionine:gamma-tocopherol 5-O-methyltransferase | S-Adenosylmethionine + gamma-Tocopherol -> Adenosylhomocysteine + H+, proton + alpha-Tocopherol | chloroplast | 2.1.1.95 | KI387_015766 or KI387_016355 | -
S-adenosyl-L-methionine:2-phytyl-1,4-naphthoquinol C-methyltransferase | S-Adenosylmethionine + Demethylphylloquinol <-> Adenosylhomocysteine + H+, proton + Phylloquinol | chloroplast | 2.1.1.329 | - | -
chorismate hydroxymutase | 2 H+, proton + Chorismate <-> Isochorismate | chloroplast | 5.4.4.2 | - | -
2-succinyl-5-enolpyruvyl-6-hydroxy-3-cyclohexene-1-carboxylate synthase | alpha-Ketoglutarate, 2-Oxoglutarate + 2 H+, proton + Isochorismate -> CO2, carbon dioxide + 2-Succinyl-5-enolpyruvyl-6-hydroxy-3-cyclohexene-1-carboxylate | chloroplast | 2.2.1.9 | - | -
2-succinyl-6-hydroxy-2,4-cyclohexadiene-1-carboxylate synthase | 2-Succinyl-5-enolpyruvyl-6-hydroxy-3-cyclohexene-1-carboxylate -> Pyruvate + H+, proton + (1R,6R)-6-Hydroxy-2-succinylcyclohexa-2,4-diene-1-carboxylate | chloroplast | 4.2.99.20 | - | -
O-succinylbenzoate:CoA ligase (AMP-forming) | Adenosine 5-triphosphate + Coenzyme A + 3 H+, proton + 2-Succinylbenzoate -> Diphosphate, Pyrophosphate + Adenosine 5-monophosphate + 2-Succinylbenzoyl-CoA | chloroplast | 6.2.1.26 | - | -
4-(2-carboxyphenyl)-4-oxobutanoyl-CoA dehydratase (cyclizing) | 2-Succinylbenzoyl-CoA -> H2O, water + 1,4-Dihydroxy-2-naphthoyl-CoA | chloroplast | 4.1.3.36 | - | -
NADPH:demethylphylloquinone oxidoreductase | Nicotinamide adenine dinucleotide phosphate - reduced + H+, proton + 2-Phytyl-1,4-naphthoquinone <-> Nicotinamide adenine dinucleotide phosphate + Demethylphylloquinol | chloroplast | 1.6.5.12 | - | -
(1R,6R)-6-hydroxy-2-succinylcyclohexa-2,4-diene-1-carboxylate hydrolyase (2-succinylbenzoate-forming) | (1R,6R)-6-Hydroxy-2-succinylcyclohexa-2,4-diene-1-carboxylate -> H2O, water + 2-Succinylbenzoate | chloroplast | 4.2.1.113 | - | -
S-adenosyl-L-methionine:delta-tocopherol 5-O-methyltransferase | S-Adenosylmethionine + delta-Tocopherol -> Adenosylhomocysteine + H+, proton + beta-Tocopherol | chloroplast | 2.1.1.95 | KI387_015766 or KI387_016355 | -
phytyl-diphosphate:2-carboxy-1,4-naphthoquinone phytyltransferase | [PR010401] Phytyl_diphosphate + 2-Carboxy-1,4-naphthoquinone -> CO2, carbon dioxide + Diphosphate, Pyrophosphate + 2-Phytyl-1,4-naphthoquinone | chloroplast | 2.5.1.130 | - | -

Genes: KI387_015766, KI387_016355